Phenylalanine metabolism - Salmonella enterica subsp. enterica serovar Typhi CT18
KEGG pathway sty00360
Organism: Salmonella enterica subsp. enterica serovar Typhi CT18 (Prokaryotes > Bacteria > Enterobacteria > Salmonella)
The steps and any description are KEGG's general ones. This genome's genes are matched to them by orthology.
Class: Metabolism > Amino acid metabolism

Reactions
Phenylpyruvate <=> L-Phenylalanine. L-Phenylalanine + 2-Oxoglutarate <=> Phenylpyruvate + L-Glutamate (R00694, EC 2.6.1.1, 2.6.1.57, 2.6.1.9). Catalysed by aspartate aminotransferase: aspC (STY1000); histidinol-phosphate aminotransferase: hisC (STY2282); aromatic-amino-acid transaminase: tyrB (STY4444).
D-Phenylalanine => Phenylpyruvate. D-Phenylalanine + H2O + Quinone <=> Phenylpyruvate + Ammonia + Hydroquinone (R01374, EC 1.4.5.1). Catalysed by D-amino-acid dehydrogenase: dadA (STY1931).
Phenylacetaldehyde <=> Phenylacetic acid. Phenylacetaldehyde + NAD+ + H2O <=> Phenylacetic acid + NADH + H+ (R02536, EC 1.2.1.39). Catalysed by phenylacetaldehyde dehydrogenase: STY3298.
L-Phenylalanine => N-Acetyl-L-phenylalanine. Acetyl-CoA + L-Phenylalanine <=> CoA + N-Acetyl-L-phenylalanine (R00693, EC 2.3.1.53). Catalysed by L-phenylalanine/L-methionine N-acetyltransferase: STY4265.
L-Phenylalanine => 2-Phenylacetamide. L-Phenylalanine + Oxygen <=> 2-Phenylacetamide + CO2 (R00698, EC 1.11.1.21). Catalysed by catalase-peroxidase: katG (STY3760).
